Lysine metabolism in Escherichia coli UMN026
Subsystem of EMBL GEMs Escherichia coli UMN026, a genome-scale metabolic model of Escherichia coli UMN026. It holds 6 reactions and 5 genes.
The model file names no subsystems; reactions are grouped by the subsystem or pathway that their identifiers have in BiGG, VMH, KEGG or MetaCyc, so a group may be only a fragment of its pathway.

1. Lysine oxygenase, EC 1.13.12.2
   L-Lysine + O2 → CO2 + H+ + H2O + 5-Aminopentanamide  (cytosol)

2. APENTAMAH, EC 3.5.1.30
   H2O + 5-Aminopentanamide → 5-Aminopentanoate + Ammonia  (cytosol)
   Genes: YP_002411478.1

3. 5-aminopentanoate:2-oxoglutarate aminotransferase, EC 2.6.1.48
   2-Oxoglutarate + 5-Aminopentanoate ⇌ L-Glutamate + 5-Oxopentanoate  (cytosol)
   Genes: YP_002413679.1

4. Glutarate-semialdehyde:NAD+ oxidoreductase, EC 1.2.1.20
   H2O + Nicotinamide adenine dinucleotide + 5-Oxopentanoate → 2 H+ + Nicotinamide adenine dinucleotide - reduced + Glutarate  (cytosol)
   Genes: YP_002411476.1 or YP_002413678.1

5. Glutaryl-CoA synthetase, EC 6.2.1.6
   ATP + Coenzyme A + Glutarate → ADP + Phosphate + Glutaryl-CoA  (cytosol)
   Genes: YP_002411564.1

6. Glutaryl-CoA dehydrogenase (citosol), EC 1.3.99.7
   Flavin adenine dinucleotide oxidized + H+ + Glutaryl-CoA → Crotonoyl-CoA + CO2 + Flavin adenine dinucleotide reduced  (cytosol)

Genes: YP_002411478.1, YP_002413679.1, YP_002411564.1, YP_002411476.1, YP_002413678.1